Lactobacillus rossiae DSM 15814 (Tjmoutinho/Lactobacillus): Anthocyanin biosynthesis
Organism: Furfurilactobacillus rossiae DSM 15814
6 reactions and 1 gene.
The model file names no subsystems; reactions are grouped by the subsystem or pathway that their identifiers have in BiGG, VMH, KEGG or MetaCyc, so a group may be only a fragment of its pathway.

1. hydroxycinnamoyl-CoA:anthocyanidin 3,5-diglucoside 5-O-glucoside-6'''-O-hydroxycinnamoyltransferase (rxn07670_c), EC 2.3.1.153
   4-Coumaroyl-CoA + Pelargonin ⇌ CoA + Pelargonidin 3-O-beta-D-glucoside 5-O-(6-coumaroyl-beta-D-glucoside)  (cytosol)
   Genes: 1114972_._5_._peg_._1387

2. hydroxycinnamoyl-CoA:anthocyanidin 3,5-diglucoside 5-O-glucoside-6'''-O-hydroxycinnamoyltransferase (rxn07721_c), EC 2.3.1.153
   Caffeoyl-CoA + Cyanin ⇌ CoA + Cyanidin 3-glucoside 5-caffeoylglucoside  (cytosol)
   Genes: 1114972_._5_._peg_._1387

3. hydroxycinnamoyl-CoA:anthocyanidin 3,5-diglucoside 5-O-glucoside-6'''-O-hydroxycinnamoyltransferase (rxn07734_c), EC 2.3.1.153
   Caffeoyl-CoA + Delphin ⇌ CoA + Delphinidin 3-glucoside 5-caffoyl-glucoside  (cytosol)
   Genes: 1114972_._5_._peg_._1387

4. hydroxycinnamoyl-CoA:anthocyanidin 3,5-diglucoside 5-O-glucoside-6'''-O-hydroxycinnamoyltransferase (rxn07673_c), EC 2.3.1.153
   4-Coumaroyl-CoA + Delphin ⇌ CoA + Delphinidin 3-O-beta-D-glucoside 5-O-(6-coumaroyl-beta-D-glucoside)  (cytosol)
   Genes: 1114972_._5_._peg_._1387

5. hydroxycinnamoyl-CoA:anthocyanidin 3,5-diglucoside 5-O-glucoside-6'''-O-hydroxycinnamoyltransferase (rxn07720_c), EC 2.3.1.153
   Caffeoyl-CoA + Pelargonin ⇌ CoA + Pelargonidin 3-glucoside 5-caffeoylglucoside  (cytosol)
   Genes: 1114972_._5_._peg_._1387

6. hydroxycinnamoyl-CoA:anthocyanidin 3,5-diglucoside 5-O-glucoside-6'''-O-hydroxycinnamoyltransferase (rxn07672_c), EC 2.3.1.153
   4-Coumaroyl-CoA + Cyanin ⇌ CoA + Cyanidin 3-O-beta-D-glucoside 5-O-(6-coumaroyl-beta-D-glucoside)  (cytosol)
   Genes: 1114972_._5_._peg_._1387